A KEGG organism pathway
Organism: Sulfurihydrogenibium azorense (Prokaryotes > Bacteria > Aquificota > Sulfurihydrogenibium) (part 4 of 5)
Genes are placed on KEGG's reference pathway by orthology. The organism may not use every step.

Reaction sequence 53:
(4) ADP-glucose <=> Amylose. ADP-glucose + Amylose <=> ADP + Amylose (R02421, EC 2.4.1.21). Catalysed by starch synthase: SULAZ_1598.
(5) Amylose <=> Starch (R02110, EC 2.4.1.18). Catalysed by 1,4-alpha-glucan branching enzyme: SULAZ_0066.

Reaction sequence 54 (genes listed for only part of it):
(1) Chorismate <=> 3-[(1-Carboxyvinyl)oxy]benzoate. Reaction R10666. No gene is listed for this step.
(2) 3-[(1-Carboxyvinyl)oxy]benzoate <=> 6-Amino-6-deoxyfutalosine. S-Adenosyl-L-methionine + 3-[(1-Carboxyvinyl)oxy]benzoate + H2O <=> 6-Amino-6-deoxyfutalosine + L-Methionine + HCO3- (R10667, EC 2.5.1.120). Catalysed by aminodeoxyfutalosine synthase: SULAZ_0984.
(3) 6-Amino-6-deoxyfutalosine <=> Dehypoxanthine futalosine. Reaction R10668. No gene is listed for this step.
(4) Dehypoxanthine futalosine <=> Cyclic dehypoxanthine futalosine. Dehypoxanthine futalosine + S-Adenosyl-L-methionine <=> Cyclic dehypoxanthine futalosine + 5'-Deoxyadenosine + L-Methionine (R08588, EC 1.21.98.1). Catalysed by cyclic dehypoxanthinyl futalosine synthase: SULAZ_1656.
(5) Cyclic dehypoxanthine futalosine <=> 1,4-Dihydroxy-6-naphthoate. Cyclic dehypoxanthine futalosine <=> 1,4-Dihydroxy-6-naphthoate + Glycerone (R08589, EC 4.1.99.29). Catalysed by 5,8-dihydroxy-2-naphthoate synthase: SULAZ_1484.

Reaction sequence 55 (genes listed for only part of it):
(1) 5-(2-Hydroxyethyl)-4-methylthiazole <=> 4-Methyl-5-(2-phosphooxyethyl)thiazole. Reaction R04448. No gene is listed for this step.
(2) New starting compound: 4-Amino-5-hydroxymethyl-2-methylpyrimidine <=> 4-Amino-2-methyl-5-(phosphooxymethyl)pyrimidine. ATP + 4-Amino-5-hydroxymethyl-2-methylpyrimidine <=> ADP + 4-Amino-2-methyl-5-(phosphooxymethyl)pyrimidine (R03471, EC 2.7.1.49). Catalysed by hydroxymethylpyrimidine/phosphomethylpyrimidine kinase: thiD.
(3) 4-Amino-2-methyl-5-(phosphooxymethyl)pyrimidine <=> 4-Amino-5-hydroxymethyl-2-methylpyrimidine diphosphate. Reaction R04509 (thiD), as in step 7 of reaction sequence 42.
(4) 4-Amino-5-hydroxymethyl-2-methylpyrimidine diphosphate + 4-Methyl-5-(2-phosphooxyethyl)thiazole <=> Thiamin monophosphate. 4-Amino-5-hydroxymethyl-2-methylpyrimidine diphosphate + 4-Methyl-5-(2-phosphooxyethyl)thiazole <=> Diphosphate + Thiamin monophosphate (R03223, EC 2.5.1.3). Catalysed by thiamine-phosphate pyrophosphorylase: SULAZ_0135, thiE.

Reaction sequence 56 (genes listed for only part of it):
(1) 3-Phospho-D-glycerate <=> 3-Phosphonooxypyruvate. 3-Phospho-D-glycerate + NAD+ <=> 3-Phosphonooxypyruvate + NADH + H+ (R01513, EC 1.1.1.95). Catalysed by D-3-phosphoglycerate dehydrogenase / 2-oxoglutarate reductase: serA (SULAZ_1703).
(2) 3-Phosphonooxypyruvate <=> O-Phospho-L-serine. Reaction R04173. No gene is listed for this step.
(3) O-Phospho-L-serine <=> L-Serine. O-Phospho-L-serine + H2O <=> L-Serine + Orthophosphate (R00582, EC 3.1.3.3). Catalysed by phosphoserine phosphatase: SULAZ_0230, SULAZ_0587.

Reaction sequence 57 (genes listed for only part of it):
(1) D-Galactose <=> alpha-D-Galactose. Reaction R10619. No gene is listed for this step.
(2) alpha-D-Galactose <=> alpha-D-Galactose 1-phosphate. Reaction R01092. No gene is listed for this step.
(3) alpha-D-Galactose 1-phosphate + UDP-glucose <=> UDP-alpha-D-galactose + D-Glucose 1-phosphate. UDP-glucose + alpha-D-Galactose 1-phosphate <=> D-Glucose 1-phosphate + UDP-alpha-D-galactose (R00955, EC 2.7.7.12). Catalysed by UDPglucose--hexose-1-phosphate uridylyltransferase: galT (SULAZ_1597).
(4) UDP-alpha-D-galactose <=> UDP-glucose. UDP-glucose <=> UDP-alpha-D-galactose (R00291, EC 5.1.3.2). Catalysed by UDP-glucose 4-epimerase: galE (SULAZ_0910).

Reaction sequence 58 (genes listed for only part of it):
(1) GMP <=> Guanosine. GMP + H2O <=> Guanosine + Orthophosphate (R01227, EC 3.1.3.5). Catalysed by 5'/3'-nucleotidase: surE.
(2) Guanosine <=> Guanine. Guanosine + Orthophosphate <=> Guanine + alpha-D-Ribose 1-phosphate (R02147, EC 2.4.2.1). Catalysed by purine-nucleoside/S-methyl-5'-thioadenosine phosphorylase / adenosine deaminase: SULAZ_1073.
(3) Guanine <=> Xanthine. Reaction R01676. No gene is listed for this step.
(4) Xanthine <=> Urate. Reaction R02103 or R02107. No gene is listed for this step.

Reaction sequence 59 (genes listed for only part of it):
(1) Sedoheptulose 7-phosphate <=> D-glycero-alpha-D-manno-Heptose 7-phosphate (R09769, EC 5.3.1.28). Catalysed by D-sedoheptulose 7-phosphate isomerase: gmhA.
(2) D-glycero-alpha-D-manno-Heptose 7-phosphate <=> D-glycero-alpha-D-manno-Heptose 1,7-bisphosphate. Reaction R09770. No gene is listed for this step.
(3) D-glycero-alpha-D-manno-Heptose 1,7-bisphosphate <=> D-glycero-alpha-D-manno-Heptose 1-phosphate. D-glycero-alpha-D-manno-Heptose 1,7-bisphosphate + H2O <=> D-glycero-alpha-D-manno-Heptose 1-phosphate + Orthophosphate (R09771, EC 3.1.3.83). Catalysed by D-glycero-D-manno-heptose 1,7-bisphosphate phosphatase: SULAZ_1716.
(4) D-glycero-alpha-D-manno-Heptose 1-phosphate <=> GDP-D-glycero-alpha-D-manno-heptose. Reaction R09772. No gene is listed for this step.

Further reactions:
- 2-Hydroxymuconate <=> gamma-Oxalocrotonate (R03966, EC 5.3.2.6). Catalysed by 4-oxalocrotonate tautomerase: SULAZ_0206.
- 2-Hydroxy-5-methyl-cis,cis-muconate <=> 2-Oxo-5-methyl-cis-muconate (R05389, EC 5.3.2.6). Catalysed by 4-oxalocrotonate tautomerase: SULAZ_0206.
- 2-Oxoglutarate <=> L-Glutamate. L-Glutamate + NADP+ + H2O <=> 2-Oxoglutarate + Ammonia + NADPH + H+ (R00248, EC 1.4.1.13, 1.4.1.3). Catalysed by glutamate dehydrogenase (NAD(P)+): SULAZ_1457; glutamate synthase (NADPH) large chain: gltB (SULAZ_0226); glutamate synthase (NADPH) small chain: gltA (SULAZ_0810).
- 6-(Hydroxymethyl)-7,8-dihydropterin <=> 6-Hydroxymethyl-7,8-dihydropterin diphosphate. ATP + 6-(Hydroxymethyl)-7,8-dihydropterin <=> AMP + 6-Hydroxymethyl-7,8-dihydropterin diphosphate (R03503, EC 2.7.6.3). Catalysed by 2-amino-4-hydroxy-6-hydroxymethyldihydropteridine diphosphokinase: folK (SULAZ_0410).
- 6-(Hydroxymethyl)-7,8-dihydropterin <=> Dihydropteroate. 6-(Hydroxymethyl)-7,8-dihydropterin + 4-Aminobenzoate <=> Dihydropteroate + H2O (R03066, EC 2.5.1.15). Catalysed by dihydropteroate synthase: folP (SULAZ_1627).
- 6-Hydroxymethyl-7,8-dihydropterin diphosphate <=> Dihydropteroate. 6-Hydroxymethyl-7,8-dihydropterin diphosphate + 4-Aminobenzoate <=> Diphosphate + Dihydropteroate (R03067, EC 2.5.1.15). Catalysed by dihydropteroate synthase: folP.
- Dihydropteroate <=> Dihydrofolate. ATP + Dihydropteroate + L-Glutamate <=> ADP + Orthophosphate + Dihydrofolate (R02237, EC 6.3.2.12, 6.3.2.17). Catalysed by dihydrofolate synthase / folylpolyglutamate synthase: SULAZ_1058.
- trans-Anhydromevalonate 5-phosphate <=> Isopentenyl phosphate. trans-Anhydromevalonate 5-phosphate <=> Isopentenyl phosphate + CO2 (R12895, EC 4.1.1.126). Catalysed by flavin prenyltransferase: SULAZ_1429.
- alpha-D-Glucose 6-phosphate <=> beta-D-Glucose 6-phosphate (R02739, EC 5.3.1.9). Catalysed by glucose-6-phosphate isomerase: pgi.
- 2-Phosphoglycolate <=> Glycolate. 2-Phosphoglycolate + H2O <=> Glycolate + Orthophosphate (R01334, EC 3.1.3.18). Catalysed by phosphoglycolate phosphatase: SULAZ_1493.
- Glycolate + Oxygen <=> Glyoxylate + Hydrogen peroxide (R00475, EC 1.1.3.15). Catalysed by glycolate dehydrogenase FAD-linked subunit: glcD (SULAZ_0405); glycolate dehydrogenase iron-sulfur subunit: SULAZ_0451.
- Glycine <=> Ammonia. Glycine + Tetrahydrofolate + NAD+ <=> 5,10-Methylenetetrahydrofolate + Ammonia + CO2 + NADH + H+ (R01221, EC 1.4.1.27). Catalysed by dihydrolipoyl dehydrogenase: SULAZ_0247; glycine cleavage system H protein: gcvH (SULAZ_0520).
- D-Ribulose 1-phosphate <=> Glycerone phosphate. D-Ribulose 1-phosphate <=> Glycerone phosphate + Glycolaldehyde (R12696, EC 4.1.2.17). Catalysed by L-fuculose-phosphate aldolase: SULAZ_0118.
- Demethylmenaquinol <=> Menaquinol. Demethylmenaquinol + S-Adenosyl-L-methionine <=> Menaquinol + S-Adenosyl-L-homocysteine (R09736, EC 2.1.1.163). Catalysed by demethylmenaquinone methyltransferase / 2-methoxy-6-polyprenyl-1,4-benzoquinol methylase: SULAZ_0683.
- 4-Hydroxybenzoate + all-trans-Polyprenyl diphosphate <=> 4-Hydroxy-3-polyprenylbenzoate. all-trans-Polyprenyl diphosphate + 4-Hydroxybenzoate <=> 4-Hydroxy-3-polyprenylbenzoate + Diphosphate (R05000, EC 2.5.1.39). Catalysed by 4-hydroxybenzoate polyprenyltransferase: SULAZ_0932.
- 4-Hydroxy-3-polyprenylbenzoate <=> 2-Polyprenylphenol. 2-Polyprenylphenol + CO2 <=> 4-Hydroxy-3-polyprenylbenzoate (R04985, EC 4.1.1.98). Catalysed by 4-hydroxy-3-polyprenylbenzoate decarboxylase: SULAZ_0070; flavin prenyltransferase: SULAZ_1429.
- 2-Methoxy-6-all-trans-polyprenyl-1,4-benzoquinol <=> 5-Methoxy-2-methyl-3-(all-trans-polyprenyl)benzene-1,4-diol. S-Adenosyl-L-methionine + 2-Methoxy-6-all-trans-polyprenyl-1,4-benzoquinol <=> S-Adenosyl-L-homocysteine + 5-Methoxy-2-methyl-3-(all-trans-polyprenyl)benzene-1,4-diol (R09737, EC 2.1.1.201). Catalysed by demethylmenaquinone methyltransferase / 2-methoxy-6-polyprenyl-1,4-benzoquinol methylase: SULAZ_0683.
- UDP-glucose <=> UDP-glucuronate. UDP-glucose + H2O + 2 NAD+ <=> UDP-glucuronate + 2 NADH + 2 H+ (R00286, EC 1.1.1.22). Catalysed by UDPglucose 6-dehydrogenase: SULAZ_0327.
- Cob(II)yrinate a,c diamide <=> Adenosyl cobyrinate a,c diamide. 2 ATP + 2 Cob(II)yrinate a,c diamide + [Reduced NADPH---hemoprotein reductase] <=> 2 Triphosphate + 2 Adenosyl cobyrinate a,c diamide + [Oxidized NADPH---hemoprotein reductase] (R12184, EC 2.5.1.17). Catalysed by cob(I)alamin adenosyltransferase: SULAZ_0113.
- Coproporphyrin III <=> Fe-coproporphyrin III. Fe-coproporphyrin III + 2 H+ <=> Coproporphyrin III + Fe2+ (R11329, EC 4.99.1.9). Catalysed by protoporphyrin/coproporphyrin ferrochelatase: hemH.
- 2,5-Diamino-6-(5-phospho-D-ribosylamino)pyrimidin-4(3H)-one <=> 2,5-Diamino-6-(5-phospho-D-ribitylamino)pyrimidin-4(3H)-one. 2,5-Diamino-6-(5-phospho-D-ribosylamino)pyrimidin-4(3H)-one + NADH + H+ <=> 2,5-Diamino-6-(5-phospho-D-ribitylamino)pyrimidin-4(3H)-one + NAD+ (R09375, EC 1.1.1.302). Catalysed by 2,5-diamino-6-(ribosylamino)-4(3H)-pyrimidinone 5'-phosphate reductase: SULAZ_0079.
- (Z)-But-2-ene-1,2,3-tricarboxylate <=> (2S,3R)-3-Hydroxybutane-1,2,3-tricarboxylate. (2S,3R)-3-Hydroxybutane-1,2,3-tricarboxylate <=> (Z)-But-2-ene-1,2,3-tricarboxylate + H2O (R04425, EC 4.2.1.99). Catalysed by aconitate hydratase 2 / 2-methylisocitrate dehydratase: acnB.
- L-Leucine <=> 4-Methyl-2-oxopentanoate. L-Leucine + 2-Oxoglutarate <=> 4-Methyl-2-oxopentanoate + L-Glutamate (R01090, EC 2.6.1.42). Catalysed by branched-chain amino acid aminotransferase: ilvE.
- Oxaloacetate <=> L-Aspartate. L-Aspartate + 2-Oxoglutarate <=> Oxaloacetate + L-Glutamate (R00355, EC 2.6.1.1). Catalysed by aspartate aminotransferase: SULAZ_0302.
- Anthraniloyl-CoA <=> 2-Methylquinolin-4-ol. Anthraniloyl-CoA + 2 Malonyl-CoA <=> 2-Methylquinolin-4-ol + 3 CO2 + 3 CoA (R12049, EC 2.3.1.-). Catalysed by acyl carrier protein: acpP (SULAZ_0057).
- Indoleglycerol phosphate <=> Indole. Indoleglycerol phosphate <=> Indole + D-Glyceraldehyde 3-phosphate (R02340, EC 4.2.1.20). Catalysed by tryptophan synthase alpha chain: trpA; tryptophan synthase beta chain: trpB.
- Nitric oxide <=> Nitrous oxide. 2 Nitric oxide + 2 Ferrocytochrome c + 2 H+ <=> Nitrous oxide + 2 Ferricytochrome c + H2O (R00294, EC 1.7.2.5). Catalysed by nitric oxide reductase subunit B: SULAZ_1453.
- 2,3,4,5-Tetrahydrodipicolinate <=> LL-2,6-Diaminoheptanedioate. LL-2,6-Diaminoheptanedioate + 2-Oxoglutarate <=> 2,3,4,5-Tetrahydrodipicolinate + L-Glutamate + H2O (R07613, EC 2.6.1.83). Catalysed by LL-diaminopimelate aminotransferase: dapC (SULAZ_1460).
- Acetate <=> Acetyl-CoA. ATP + Acetate + CoA <=> AMP + Diphosphate + Acetyl-CoA (R00235, EC 6.2.1.1). Catalysed by acetyl-CoA synthetase: acsA_1 (SULAZ_1440), acsA_2 (SULAZ_1536).
- 5,10-Methylenetetrahydrofolate <=> 5-Methyltetrahydrofolate. 5-Methyltetrahydrofolate + NAD+ <=> 5,10-Methylenetetrahydrofolate + NADH + H+ (R07168, EC 1.5.1.54). Catalysed by methylenetetrahydrofolate reductase (NADH): metF (SULAZ_0776).
- O-Phospho-4-hydroxy-L-threonine <=> 2-Amino-3-oxo-4-phosphonooxybutyrate. O-Phospho-4-hydroxy-L-threonine + NAD+ <=> 2-Amino-3-oxo-4-phosphonooxybutyrate + NADH + H+ (R05681, EC 1.1.1.262). Catalysed by 4-hydroxythreonine-4-phosphate dehydrogenase: pdxA (SULAZ_1105).
- 2-Amino-3-oxo-4-phosphonooxybutyrate <=> 3-Amino-2-oxopropyl phosphate. 2-Amino-3-oxo-4-phosphonooxybutyrate <=> 3-Amino-2-oxopropyl phosphate + CO2 (R07406, EC 1.1.1.262). Catalysed by 4-hydroxythreonine-4-phosphate dehydrogenase: pdxA.
- 3-Amino-2-oxopropyl phosphate <=> Pyridoxine phosphate. 3-Amino-2-oxopropyl phosphate + 1-Deoxy-D-xylulose 5-phosphate <=> Pyridoxine phosphate + Orthophosphate + 2 H2O (R05838, EC 2.6.99.2). Catalysed by pyridoxine 5-phosphate synthase: pdxJ (SULAZ_0054).
- Pimelate <=> Pimeloyl-CoA. ATP + Pimelate + CoA <=> AMP + Diphosphate + Pimeloyl-CoA (R03209, EC 6.2.1.14). Catalysed by 6-carboxyhexanoate--CoA ligase: bioW (SULAZ_1395).
- 7,8-Dihydroneopterin 3'-triphosphate <=> 6-Pyruvoyltetrahydropterin. 7,8-Dihydroneopterin 3'-triphosphate <=> 6-Pyruvoyltetrahydropterin + Triphosphate (R04286, EC 4.2.3.12). Catalysed by 6-pyruvoyltetrahydropterin/6-carboxytetrahydropterin synthase: SULAZ_0322, SULAZ_1259.
- Ammonia <=> L-Glutamine. ATP + L-Glutamate + Ammonia <=> ADP + Orthophosphate + L-Glutamine (R00253, EC 6.3.1.2). Catalysed by glutamine synthetase: glnA (SULAZ_0031).
- (2R)-3-Sulfolactate <=> 3-Sulfopyruvate. (2R)-3-Sulfolactate + NAD+ <=> 3-Sulfopyruvate + NADH + H+ (R07136, EC 1.1.1.37). Catalysed by malate dehydrogenase: SULAZ_0634.
- 8-Amino-7-(carboxyamino)nonanoate <=> Dethiobiotin. 8-Amino-7-(carboxyamino)nonanoate + ATP <=> Dethiobiotin + ADP + Orthophosphate (R12934, EC 6.3.3.3). Catalysed by dethiobiotin synthetase: bioD.
- S-Adenosyl-L-homocysteine <=> L-Homocysteine. S-Adenosyl-L-homocysteine + H2O <=> Adenosine + L-Homocysteine (R00192, EC 3.13.2.1). Catalysed by adenosylhomocysteinase: ahcY (SULAZ_1552).
- 1D-myo-Inositol 3-phosphate <=> myo-Inositol. 1D-myo-Inositol 3-phosphate + H2O <=> myo-Inositol + Orthophosphate (R01187, EC 3.1.3.25). Catalysed by myo-inositol-1(or 4)-monophosphatase: SULAZ_0481.
- Sulfite <=> Hydrogen sulfide. Hydrogen sulfide + 3 NADP+ + 3 H2O <=> Sulfite + 3 NADPH + 3 H+ (R00858, EC 1.8.1.2). Catalysed by anaerobic sulfite reductase subunit B: SULAZ_0893.
- Dihydrolipoylprotein <=> Lipoylprotein. Dihydrolipoylprotein + NAD+ <=> Lipoylprotein + NADH + H+ (R03815, EC 1.8.1.4). Catalysed by dihydrolipoyl dehydrogenase: SULAZ_0247.
- 1-Acyl-sn-glycerol 3-phosphate <=> Phosphatidate. Phosphatidate + CoA <=> 1-Acyl-sn-glycerol 3-phosphate + Acyl-CoA (R02241, EC 2.3.1.51). Catalysed by 1-acyl-sn-glycerol-3-phosphate acyltransferase: SULAZ_0296.
- (S)-1-Pyrroline-5-carboxylate <=> L-Proline. L-Proline + NAD+ <=> (S)-1-Pyrroline-5-carboxylate + NADH + H+ (R01248, EC 1.5.1.2). Catalysed by pyrroline-5-carboxylate reductase: proC.
- UDP-N-acetyl-D-galactosamine <=> UDP-N-acetyl-D-galactosaminuronic acid. UDP-N-acetyl-D-galactosamine + 2 NAD+ + H2O <=> UDP-N-acetyl-D-galactosaminuronic acid + 2 NADH + 2 H+ (R06894, EC 1.1.1.-). Catalysed by UDP-N-acetyl-D-glucosamine/UDP-N-acetyl-D-galactosamine dehydrogenase: SULAZ_0339.
- Prephenate <=> Phenylpyruvate. Prephenate <=> Phenylpyruvate + H2O + CO2 (R01373, EC 4.2.1.51). Catalysed by chorismate mutase / prephenate dehydratase: pheA.
- Phenylpyruvate <=> L-Phenylalanine. L-Phenylalanine + 2-Oxoglutarate <=> Phenylpyruvate + L-Glutamate (R00694, EC 2.6.1.1, 2.6.1.9). Catalysed by aspartate aminotransferase: SULAZ_0302; histidinol-phosphate aminotransferase: hisC.
- Phosphatidate <=> CDP-diacylglycerol. CTP + Phosphatidate <=> Diphosphate + CDP-diacylglycerol (R01799, EC 2.7.7.41). Catalysed by phosphatidate cytidylyltransferase: cdsA (SULAZ_1657).
- L-Arogenate <=> L-Phenylalanine. L-Arogenate <=> L-Phenylalanine + H2O + CO2 (R00691, EC 4.2.1.51). Catalysed by chorismate mutase / prephenate dehydratase: pheA.
- Starch <=> D-Glucose 1-phosphate. Starch + Orthophosphate <=> Amylose + D-Glucose 1-phosphate (R02111, EC 2.4.1.1). Catalysed by 4-alpha-glucanotransferase: SULAZ_1014.
- GDP-4-dehydro-6-deoxy-D-mannose <=> GDP-L-fucose. GDP-L-fucose + NADP+ <=> GDP-4-dehydro-6-deoxy-D-mannose + NADPH + H+ (R05692, EC 1.1.1.271). Catalysed by GDP-L-fucose synthase: SULAZ_1203.
- Hexadecanoic acid <=> Palmitoyl-CoA. ATP + Hexadecanoic acid + CoA <=> AMP + Palmitoyl-CoA + Diphosphate (R01280, EC 6.2.1.3). Catalysed by long-chain-fatty-acid---CoA ligase: SULAZ_0882.
- Ubiquinone + NADH + H+ => Ubiquinol + NAD+. Ubiquinone + NADH + H+ + 4 H+ <=> Ubiquinol + NAD+ + 4 H+ (R11945, EC 7.1.1.2). Catalysed by NADH-quinone oxidoreductase subunit A: nuoA (SULAZ_0037); NADH-quinone oxidoreductase subunit B: nuoB (SULAZ_0038); NADH-quinone oxidoreductase subunit E: SULAZ_1300; NADH-quinone oxidoreductase subunit F: SULAZ_1299; NADH-quinone oxidoreductase subunit G: SULAZ_0454; NADH-quinone oxidoreductase subunit H: SULAZ_0284; NADH-quinone oxidoreductase subunit I: SULAZ_0268, SULAZ_0283; NADH-quinone oxidoreductase subunit J: SULAZ_0282; NADH-quinone oxidoreductase subunit K: SULAZ_0281; NADH-quinone oxidoreductase subunit L: SULAZ_0280, SULAZ_0649; NADH-quinone oxidoreductase subunit M: SULAZ_0279; NADH-quinone oxidoreductase subunit N: SULAZ_0278; NADH-quinone oxidoreductase subunit C/D: SULAZ_0040, SULAZ_0270.
- D-Ribose 5-phosphate <=> 5-Phospho-alpha-D-ribose 1-diphosphate. ATP + D-Ribose 5-phosphate <=> AMP + 5-Phospho-alpha-D-ribose 1-diphosphate (R01049, EC 2.7.6.1). Catalysed by ribose-phosphate pyrophosphokinase: SULAZ_0218.
- Thiosulfate <=> Sulfate. Thiosulfate + 5 H2O + 8 Ferricytochrome c <=> 2 Sulfate + 8 Ferrocytochrome c + 10 H+ (R10151). Catalysed by L-cysteine S-thiosulfotransferase: SULAZ_1684; L-cysteine S-thiosulfotransferase: SULAZ_1680; S-sulfosulfanyl-L-cysteine sulfohydrolase: SULAZ_1685; sulfur-oxidizing protein SoxY: SULAZ_1682; sulfur-oxidizing protein SoxZ: SULAZ_1683.
- Hydrogen sulfide <=> Sulfur. Hydrogen sulfide + 2 Ferricytochrome c <=> Sulfur + 2 Ferrocytochrome c + 2 H+ (R09499, EC 1.8.2.3). Catalysed by sulfide dehydrogenase [flavocytochrome c] flavoprotein chain: SULAZ_1677; cytochrome subunit of sulfide dehydrogenase: SULAZ_1676.
- 2-Oxoadipate <=> Glutaryl-CoA. 2-Oxoadipate + CoA + NAD+ <=> Glutaryl-CoA + CO2 + NADH + H+ (R01933, EC 1.2.1.-). Catalysed by dihydrolipoyl dehydrogenase: SULAZ_0247.
- Malonyl-[acyl-carrier protein] + Hexadecanoyl-[acp] <=> 3-Oxostearoyl-[acp]. Hexadecanoyl-[acp] + Malonyl-[acyl-carrier protein] <=> 3-Oxostearoyl-[acp] + Acyl-carrier protein + CO2 (R07762, EC 2.3.1.179). Catalysed by 3-oxoacyl-[acyl-carrier-protein] synthase II: fabF.
- 3-Oxostearoyl-[acp] <=> (3R)-3-Hydroxyoctadecanoyl-[acyl-carrier protein]. 3-Oxostearoyl-[acp] + NADPH + H+ <=> (3R)-3-Hydroxyoctadecanoyl-[acyl-carrier protein] + NADP+ (R07763, EC 1.1.1.100). Catalysed by 3-oxoacyl-[acyl-carrier protein] reductase: fabG, SULAZ_0183.
- (3R)-3-Hydroxyoctadecanoyl-[acyl-carrier protein] <=> (2E)-Octadecenoyl-[acp]. (3R)-3-Hydroxyoctadecanoyl-[acyl-carrier protein] <=> (2E)-Octadecenoyl-[acp] + H2O (R07764, EC 2.3.1.-, 4.2.1.-). Catalysed by 3-hydroxyacyl-[acyl-carrier-protein] dehydratase: fabZ.
- (2E)-Octadecenoyl-[acp] <=> Octadecanoyl-[acyl-carrier protein]. (2E)-Octadecenoyl-[acp] + NADH + H+ <=> Octadecanoyl-[acyl-carrier protein] + NAD+ (R07765, EC 1.3.1.9). Catalysed by enoyl-[acyl-carrier protein] reductase I: SULAZ_1230.
- CoA <=> Acyl-carrier protein. CoA + Apo-[acyl-carrier protein] <=> Adenosine 3',5'-bisphosphate + Acyl-carrier protein (R01625, EC 2.7.8.7). Catalysed by holo-[acyl-carrier protein] synthase: acpS (SULAZ_0185).
- Pantetheine 4'-phosphate <=> Dephospho-CoA. Dephospho-CoA + H2O <=> Pantetheine 4'-phosphate + AMP (R03036, EC 3.6.1.9). Catalysed by nucleoside triphosphate diphosphatase: SULAZ_0125.
- L-Glutamate <=> L-Glutamine. L-Glutamine + H2O <=> L-Glutamate + Ammonia (R00256, EC 3.5.1.2, 6.3.5.5). Catalysed by carbamoyl-phosphate synthase large subunit: SULAZ_0138, SULAZ_1708; carbamoyl-phosphate synthase small subunit: carA; phosphoribosylformylglycinamidine synthase subunit PurQ / glutaminase: purQ.
- L-Glutamate <=> D-Glutamate (R00260, EC 5.1.1.3). Catalysed by glutamate racemase: murI (SULAZ_1452).
- 2-Oxoglutarate <=> L-Glutamate. 2 L-Glutamate + NADP+ <=> L-Glutamine + 2-Oxoglutarate + NADPH + H+ (R00114, EC 1.4.1.13). Catalysed by glutamate synthase (NADPH) large chain: gltB; glutamate synthase (NADPH) small chain: gltA.
- 2-Oxoglutarate <=> L-Glutamate. L-Glutamate + NAD+ + H2O <=> 2-Oxoglutarate + Ammonia + NADH + H+ (R00243, EC 1.4.1.3). Catalysed by glutamate dehydrogenase (NAD(P)+): SULAZ_1457.
- (4R)-4-Hydroxy-2-oxoglutarate <=> L-erythro-4-Hydroxyglutamate. L-erythro-4-Hydroxyglutamate + 2-Oxoglutarate <=> (4R)-4-Hydroxy-2-oxoglutarate + L-Glutamate (R05052, EC 2.6.1.1). Catalysed by aspartate aminotransferase: SULAZ_0302.
- Glyoxylate <=> Glycolate. Glycolate + Acceptor <=> Glyoxylate + Reduced acceptor (R00476, EC 1.1.99.14). Catalysed by glycolate dehydrogenase FAD-linked subunit: glcD; glycolate dehydrogenase iron-sulfur subunit: SULAZ_0451.
- Acetate <=> Acetyl adenylate. ATP + Acetate <=> Diphosphate + Acetyl adenylate (R00316, EC 6.2.1.1). Catalysed by acetyl-CoA synthetase: acsA_1, acsA_2.
- Acetyl adenylate <=> Acetyl-CoA. Acetyl adenylate + CoA <=> AMP + Acetyl-CoA (R00236, EC 6.2.1.1). Catalysed by acetyl-CoA synthetase: acsA_1, acsA_2.
- Acetyl phosphate <=> Acetate. Acetyl phosphate + H2O <=> Acetate + Orthophosphate (R00317, EC 3.6.1.7). Catalysed by acylphosphatase: SULAZ_1076.
- Pyruvate <=> (R)-Lactate. (R)-Lactate + NAD+ <=> Pyruvate + NADH + H+ (R00704, EC 1.1.1.28). Catalysed by D-lactate dehydrogenase: SULAZ_1655.
- L-Cysteate <=> 3-Sulfopyruvate. L-Cysteate + 2-Oxoglutarate <=> 3-Sulfopyruvate + L-Glutamate (R02433, EC 2.6.1.1). Catalysed by aspartate aminotransferase: SULAZ_0302.
- D-Alanine <=> D-Alanyl-D-alanine. ATP + 2 D-Alanine <=> ADP + Orthophosphate + D-Alanyl-D-alanine (R01150, EC 6.3.2.4). Catalysed by D-alanine-D-alanine ligase: SULAZ_1192.
- Pyruvate <=> Mercaptopyruvate. Mercaptopyruvate + Thioredoxin <=> Hydrogen sulfide + Pyruvate + Thioredoxin disulfide (R03105, EC 2.8.1.2). Catalysed by thiosulfate/3-mercaptopyruvate sulfurtransferase: SULAZ_1107, SULAZ_1408.
- 3-Sulfinylpyruvate <=> 3-Sulfino-L-alanine. 3-Sulfino-L-alanine + 2-Oxoglutarate <=> 3-Sulfinylpyruvate + L-Glutamate (R02619, EC 2.6.1.1). Catalysed by aspartate aminotransferase: SULAZ_0302.
- L-Cysteine + [Enzyme]-cysteine <=> [Enzyme]-S-sulfanylcysteine. [Enzyme]-cysteine + L-Cysteine <=> [Enzyme]-S-sulfanylcysteine + L-Alanine (R07460, EC 2.8.1.7). Catalysed by cysteine desulfurase: SULAZ_1468, SULAZ_1711.
- Mercaptopyruvate <=> L-Cysteine. L-Cysteine + 2-Oxoglutarate <=> Mercaptopyruvate + Glutamate (R00896, EC 2.6.1.1). Catalysed by aspartate aminotransferase: SULAZ_0302.
- Oxaloacetate <=> L-Aspartate. L-Aspartate + H2O + Oxygen <=> Oxaloacetate + Ammonia + Hydrogen peroxide (R00357, EC 1.4.3.16). Catalysed by L-aspartate oxidase: nadB.
- 2-Oxoglutarate <=> Succinyl-CoA. 2-Oxoglutarate + CoA + NAD+ <=> Succinyl-CoA + CO2 + NADH + H+ (R08549, EC 1.2.1.105). Catalysed by dihydrolipoyl dehydrogenase: SULAZ_0247.
- D-Glutamate <=> D-Glutamine. D-Glutamine + H2O <=> D-Glutamate + Ammonia (R01579, EC 3.5.1.2). Catalysed by phosphoribosylformylglycinamidine synthase subunit PurQ / glutaminase: purQ.
- 5'-Methylthioadenosine <=> 5'-S-Methyl-5'-thioinosine. 5'-Methylthioadenosine + H2O <=> 5'-S-Methyl-5'-thioinosine + Ammonia (R09660, EC 3.5.4.31). Catalysed by 5-methylthioadenosine/S-adenosylhomocysteine deaminase: SULAZ_1366.
- 5'-S-Methyl-5'-thioinosine <=> S-Methyl-5-thio-D-ribose 1-phosphate. 5'-S-Methyl-5'-thioinosine + Orthophosphate <=> Hypoxanthine + S-Methyl-5-thio-D-ribose 1-phosphate (R09668, EC 2.4.2.44). Catalysed by 5'-methylthioinosine phosphorylase: mtnP (SULAZ_1645).
- Itaconate <=> Itaconyl-CoA. ATP + Itaconate + CoA <=> ADP + Orthophosphate + Itaconyl-CoA (R02404, EC 6.2.1.5). Catalysed by succinyl-CoA synthetase alpha subunit: sucD; succinyl-CoA synthetase beta subunit: SULAZ_0638.
- 6-Deoxy-5-ketofructose 1-phosphate <=> 2-Amino-3,7-dideoxy-D-threo-hept-6-ulosonic acid. L-Aspartate 4-semialdehyde + 6-Deoxy-5-ketofructose 1-phosphate <=> 2-Amino-3,7-dideoxy-D-threo-hept-6-ulosonic acid + Hydroxypyruvaldehyde phosphate (R08568, EC 2.2.1.10). Catalysed by fructose-bisphosphate aldolase / 2-amino-3,7-dideoxy-D-threo-hept-6-ulosonate synthase: SULAZ_0629.
- 2-Amino-3,7-dideoxy-D-threo-hept-6-ulosonic acid <=> 3-Dehydroquinate. 2-Amino-3,7-dideoxy-D-threo-hept-6-ulosonic acid + H2O + NAD+ <=> 3-Dehydroquinate + Ammonia + NADH + H+ (R08569, EC 1.4.1.24). Catalysed by 3-dehydroquinate synthase II: SULAZ_0497.
- GTP <=> GMP. GTP + H2O <=> GMP + Diphosphate (R00426, EC 3.6.1.9). Catalysed by nucleoside triphosphate diphosphatase: SULAZ_0125.
- GTP <=> Guanosine 3'-diphosphate 5'-triphosphate. ATP + GTP <=> AMP + Guanosine 3'-diphosphate 5'-triphosphate (R00429, EC 2.7.6.5). Catalysed by GTP diphosphokinase / guanosine-3',5'-bis(diphosphate) 3'-diphosphatase: SULAZ_0658.
- Guanosine 3'-diphosphate 5'-triphosphate <=> Guanosine 3',5'-bis(diphosphate). Guanosine 3'-diphosphate 5'-triphosphate + H2O <=> Guanosine 3',5'-bis(diphosphate) + Orthophosphate (R03409, EC 3.6.1.11, 3.6.1.40). Catalysed by exopolyphosphatase / guanosine-5'-triphosphate,3'-diphosphate pyrophosphatase: SULAZ_0489.
- Guanosine 3',5'-bis(diphosphate) <=> GDP. Guanosine 3',5'-bis(diphosphate) + H2O <=> GDP + Diphosphate (R00336, EC 3.1.7.2). Catalysed by GTP diphosphokinase / guanosine-3',5'-bis(diphosphate) 3'-diphosphatase: SULAZ_0658.
- 3',5'-Cyclic GMP <=> GMP. 3',5'-Cyclic GMP + H2O <=> GMP (R01234, EC 3.1.4.17). Catalysed by 3',5'-cyclic-nucleotide phosphodiesterase: SULAZ_0616.
- Guanine <=> GMP. GMP + Diphosphate <=> Guanine + 5-Phospho-alpha-D-ribose 1-diphosphate (R01229, EC 2.4.2.8). Catalysed by hypoxanthine phosphoribosyltransferase: hpt (SULAZ_0715).
- Xanthine <=> Xanthosine 5'-phosphate. Xanthosine 5'-phosphate + Diphosphate <=> Xanthine + 5-Phospho-alpha-D-ribose 1-diphosphate (R02142, EC 2.4.2.8). Catalysed by hypoxanthine phosphoribosyltransferase: hpt.
- Xanthosine 5'-phosphate <=> Xanthosine. Xanthosine 5'-phosphate + H2O <=> Xanthosine + Orthophosphate (R02719, EC 3.1.3.5). Catalysed by 5'/3'-nucleotidase: surE.
- dGTP <=> dGMP. dGTP + H2O <=> dGMP + Diphosphate (R01855, EC 3.6.1.-). Catalysed by XTP/dITP diphosphohydrolase: rdgB (SULAZ_1052).
- dGTP <=> Deoxyguanosine. dGTP + H2O <=> Deoxyguanosine + Triphosphate (R01856, EC 3.1.5.1). Catalysed by dGTPase: SULAZ_1662.
- Deoxyguanosine <=> dGMP. dGMP + H2O <=> Deoxyguanosine + Orthophosphate (R01968, EC 3.1.3.5). Catalysed by 5'/3'-nucleotidase: surE.
- Folinic acid <=> 5,10-Methenyltetrahydrofolate. ATP + Folinic acid + H+ <=> ADP + Orthophosphate + 5,10-Methenyltetrahydrofolate (R02301, EC 6.3.3.2). Catalysed by 5-formyltetrahydrofolate cyclo-ligase: SULAZ_0466.
- Tetrahydrofolate <=> 10-Formyltetrahydrofolate. L-Methionyl-tRNA + 10-Formyltetrahydrofolate <=> Tetrahydrofolate + N-Formylmethionyl-tRNA (R03940, EC 2.1.2.9). Catalysed by methionyl-tRNA formyltransferase: fmt (SULAZ_0409).
- Tetrahydrofolate <=> 5,10-Methenyltetrahydrofolate. 5'-Phosphoribosylglycinamide + 5,10-Methenyltetrahydrofolate + H2O <=> 5'-Phosphoribosyl-N-formylglycinamide + Tetrahydrofolate (R04326, EC 2.1.2.2). Catalysed by phosphoribosylglycinamide formyltransferase 1: purN.
- Thiosulfate <=> Sulfite. Thiosulfate + Cyanide ion <=> Sulfite + Thiocyanate (R01931, EC 2.8.1.1). Catalysed by thiosulfate/3-mercaptopyruvate sulfurtransferase: SULAZ_1107, SULAZ_1408.
- Adenylyl sulfate <=> P1,P4-Bis(5'-adenosyl)tetraphosphate. Adenylyl sulfate + ATP <=> Sulfate + P1,P4-Bis(5'-adenosyl)tetraphosphate (R01618, EC 2.7.7.53). Catalysed by ATP adenylyltransferase: SULAZ_0627.
- Adenosine <=> Adenine. Adenosine + Orthophosphate <=> Adenine + alpha-D-Ribose 1-phosphate (R01561, EC 2.4.2.1). Catalysed by purine-nucleoside/S-methyl-5'-thioadenosine phosphorylase / adenosine deaminase: SULAZ_1073.
- P1,P4-Bis(5'-adenosyl)tetraphosphate <=> ADP. ADP + ATP <=> Orthophosphate + P1,P4-Bis(5'-adenosyl)tetraphosphate (R00126, EC 2.7.7.53). Catalysed by ATP adenylyltransferase: SULAZ_0627.
- ATP <=> AMP. ATP + H2O <=> AMP + Diphosphate (R00087, EC 3.6.1.9). Catalysed by nucleoside triphosphate diphosphatase: SULAZ_0125.
- 3',5'-Cyclic AMP <=> AMP. 3',5'-Cyclic AMP + H2O <=> AMP (R00191, EC 3.1.4.17). Catalysed by 3',5'-cyclic-nucleotide phosphodiesterase: SULAZ_0616.
- dADP <=> dAMP. ATP + dAMP <=> ADP + dADP (R01547, EC 2.7.4.3). Catalysed by adenylate kinase: SULAZ_1733.
- dAMP <=> Deoxyadenosine. dAMP + H2O <=> Deoxyadenosine + Orthophosphate (R02088, EC 3.1.3.5). Catalysed by 5'/3'-nucleotidase: surE.
- Sulfite <=> Hydrogen sulfide. Sulfite + 3 NADH + 3 H+ <=> Hydrogen sulfide + 3 NAD+ + 3 H2O (R10146). Catalysed by anaerobic sulfite reductase subunit B: SULAZ_0893.

The pathway described above: Metabolic pathways - Sulfurihydrogenibium azorense
KEGG pathway saf01100
